2047.689 (emmamglass/PATHGENN): Folate biosynthesis
Organism: Rothia dentocariosa
13 reactions and 13 genes.
The model file names no subsystems; reactions are grouped by the subsystem or pathway that their identifiers have in BiGG, VMH, KEGG or MetaCyc, so a group may be only a fragment of its pathway.
Identifiers like rha:RHA1_ro06665 are KEGG genes, often of other species, which seem to stand in for this genome's matching genes.

1. Aminodeoxychorismate Synthase, EC 2.6.1.85
   L-Glutamine + Chorismate <=> L-Glutamate + ADC  (cytosol)
   Genes: rha:RHA1_ro06665 or rdn:HMPREF0733_10807 or arl:AFL94_13050 or rdn:HMPREF0733_10945

2. 7,8-dihydrofolate synthetase, EC 6.3.2.12, 6.3.2.17
   ATP + L-Glutamate + Dihydropteroate => ADP + Phosphate + H+ + Dihydrofolate  (cytosol)
   Genes: rdn:HMPREF0733_12077

3. Aminodeoxychorismate Lyase, EC 4.1.3.38
   ADC => ABEE + Pyruvate + H+  (cytosol)
   Genes: rdn:HMPREF0733_11319

4. (2-amino-4-hydroxy-7,8-dihydropteridin-6-yl)methyl-diphosphate:4-aminobenzoate 2-amino-4-hydroxydihydropteridine-6-methenyltransferase, EC 2.5.1.15
   ABEE + 2-Amino-4-hydroxy-6-hydroxymethyl-7-8-dihydropteridinediphosphate => Dihydropteroate + PPi  (cytosol)
   Genes: rdn:HMPREF0733_10714

5. 2-Amino-4-hydroxy-6-hydroxymethyl-7,8-dihydropteridine:4-, EC 2.5.1.15
   ABEE + 6-hydroxymethyl dihydropterin <=> H2O + Dihydropteroate  (cytosol)
   Genes: rdn:HMPREF0733_10714

6. Dihydroneopterin Aldolase, EC 4.1.2.25
   Dihydroneopterin <=> Glycolaldehyde + 6-hydroxymethyl dihydropterin  (cytosol)
   Genes: rdn:HMPREF0733_10713

7. 2-amino-4-hydroxy-6-hydroxymethyldihydropteridine diphosphokinase, EC 2.7.6.3
   6-hydroxymethyl dihydropterin + ATP <=> 2-Amino-4-hydroxy-6-hydroxymethyl-7-8-dihydropteridinediphosphate + AMP + 2 H+  (cytosol)
   Genes: rdn:HMPREF0733_10712

8. Gtp 8,9-Hydrolase, EC 3.5.4.16
   H2O + GTP => Formamidopyrimidine nucleoside triphosphate + H+  (cytosol)
   Genes: tam:Theam_0231 or rdn:HMPREF0733_10717

9. Formamidopyrimidine Nucleoside Triphosphate Amidohydrolase, EC 3.5.4.16
   H2O + Formamidopyrimidine nucleoside triphosphate <=> 2,5-Diaminopyrimidine nucleoside triphosphate + Formate + H+  (cytosol)
   Genes: tam:Theam_0231 or rdn:HMPREF0733_10717

10. 2,5-Diaminopyrimidine Nucleoside Triphosphate Mutase, EC 3.5.4.16
   2,5-Diaminopyrimidine nucleoside triphosphate <=> 2,5-Diamino-6-(5'-triphosphoryl-3',4'-trihydroxy-2'-oxopentyl)- amino-4-oxopyrimidine  (cytosol)
   Genes: tam:Theam_0231 or rdn:HMPREF0733_10717

11. 2-Amino-4-Hydroxy-6-(Erythro-1,2,3-Trihydroxypropyl) Dihydropteridine Triphosphate Hydrolase, EC 3.5.4.16
   2,5-Diamino-6-(5'-triphosphoryl-3',4'-trihydroxy-2'-oxopentyl)- amino-4-oxopyrimidine => 7,8-Dihydroneopterin 3'-triphosphate + H2O  (cytosol)
   Genes: tam:Theam_0231 or rdn:HMPREF0733_10717

12. Dihydroneopterin triphosphate pyrophosphatase, EC 3.6.1.-, 3.6.1.67
   H2O + 7,8-Dihydroneopterin 3'-triphosphate => Dihydroneopterin phosphate + PPi + H+  (cytosol)
   Genes: nfv:FAH67_02860

13. Molybdenum Cofactor Biosynthesis Protein 1, EC 4.1.99.18
   H2O + GTP => 8-amino-2,12,12-trihydroxy-4,4a,5a,6,9,10,11,11a,12,12a-decahydro-[1,3,2]dioxaphosphinino[4',5':5,6]pyrano[3,2-g]pteridine 2-oxide + PPi + H+  (cytosol)
   Genes: rdn:HMPREF0733_10332